One subsystem of AGORA2 Helicobacter pylori Hp P 4c, a genome-scale metabolic model of Helicobacter pylori Hp P 4c, version 2.01: 8 reactions and 8 genes.
Reactions are grouped by the subsystem they have in other AGORA2 strains.

1. Ferrochelatase, Cytosol
   Fe2+ + Protoporphyrin → 2 H+ + Protoheme  (cytoplasm)
   Genes: AYS34_RS05270

2. glutamate-1-semialdehyde aminotransferase, EC 5.4.3.8
   L-Glutamate 1-semialdehyde ⇌ 5-Amino-4-oxopentanoate  (cytoplasm)
   Genes: AYS34_RS02625

3. Porphobilinogen Synthase, EC 4.2.1.24
   2 5-Amino-4-oxopentanoate → 2 H2O + H+ + Porphobilinogen  (cytoplasm)
   Genes: AYS34_RS01890

4. Hydroxymethylbilane Synthase, EC 2.5.1.61, 4.3.1.8
   H2O + 4 Porphobilinogen → Hydroxymethylbilane + 4 Ammonium  (cytoplasm)
   Genes: AYS34_RS02265

5. Uroporphyrinogen-Iii Synthase, EC 4.2.1.75
   Hydroxymethylbilane → H2O + Uroporphyrinogen III  (cytoplasm)
   Genes: AYS34_RS07265 or WP_001207034.1

6. Uroporphyrinogen Decarboxylase (Uroporphyrinogen Iii), EC 4.1.1.37
   4 H+ + Uroporphyrinogen III → 4 CO2 + Coproporphyrinogen III  (cytoplasm)
   Genes: AYS34_RS03985

7. Coproporphyrinogen Oxidase (O2 Required), EC 1.3.3.3
   Coproporphyrinogen III + 2 H+ + O2 → 2 CO2 + 2 H2O + Protoporphyrinogen IX  (cytoplasm)
   Genes: AYS34_RS07275

8. uroporphyrinogen decarboxylase (uroporphyrinogen I), EC 4.1.1.37
   UroporphyrinogenI + 4 H+ → 4 CO2 + Coproporphyrinogen I  (cytoplasm)
   Genes: AYS34_RS03985

Subsystem: Heme synthesis